Selenoamino acid metabolism in an organism or community that the file does not name
Subsystem of SRR9220105.asm1 (Gibbons-Lab/2021_microbiome_course_data), a genome-scale metabolic model of an organism or community that the file does not name. It holds 4 reactions and 6 genes.
The model file names no subsystems; reactions are grouped by the subsystem or pathway that their identifiers have in BiGG, VMH, KEGG or MetaCyc, so a group may be only a fragment of its pathway.

1. Selenate adenylyltransferase, EC 2.7.7.4
   ATP + H+ + Selenate => Adenylylselenate + Diphosphate  (cytosol)
   Genes: k141_398_74 or (k141_398_72 and k141_398_73)

2. Adenylyl-selenate kinase, EC 2.7.1.25
   Adenylylselenate + ATP => 3'-Phosphoadenylylselenate + ADP + H+  (cytosol)
   Genes: k141_398_74 or (k141_398_72 and k141_398_73)

3. O3-Acetyl-L-serine acetate-lyase (adding hydrogen sulfide), cytosol, EC 2.5.1.47
   O-Acetyl-L-serine + Selenide => Acetate + Selenocysteine  (cytosol)
   Genes: k141_399_164 or k141_399_170

4. Selenocysteine lyase (nadph)
   NADPH + Selenocysteine => L-Alanine + NADP+ + Selenide  (cytosol)
   Genes: k141_301_28

Genes: k141_399_164, k141_399_170, k141_398_74, k141_398_72, k141_398_73, k141_301_28